A KEGG organism pathway
Organism: Enterobacter cloacae ECNIH2 (Prokaryotes > Bacteria > Enterobacteria > Enterobacter)
Genes are placed on KEGG's reference pathway by orthology. The organism may not use every step.

Genes
lacZ (ECNIH2_19625): beta-D-galactosidase [K01190; EC 3.2.1.23]
lacZ (ECNIH2_06030): beta-D-galactosidase [K01190; EC 3.2.1.23]
lacZ (ECNIH2_24335): beta-D-galactosidase [K01190; EC 3.2.1.23]
ebgA (ECNIH2_16555): beta-D-galactosidase [K12111; EC 3.2.1.23]
ebgC (ECNIH2_16560): beta-D-galactosidase [K12112]
ECNIH2_03470: beta-N-acetylhexosaminidase [K12373; EC 3.2.1.52]

The pathway described above: Other glycan degradation - Enterobacter cloacae ECNIH2
KEGG pathway ecle00511
Class: Metabolism > Glycan biosynthesis and metabolism
